One subsystem of Path2Models BMID000000141287, a genome-scale metabolic model of Chlamydophila pneumoniae CWL029: 4 reactions and 3 genes.
The model assigns no subsystems; reactions are grouped by the KEGG pathway of their KEGG reaction, so a group may be only a fragment of its pathway. Arrows are two-way because the pipeline did not curate directions.

- 2-oxoglutarate + L-tyrosine zwitterion <=> 3-(4-hydroxyphenyl)pyruvate + L-glutamate in the intracellular. L-tyrosine:2-oxoglutarate aminotransferase (EC 2.6.1.1, 2.6.1.5, 2.6.1.57, 2.6.1.9), encoded by CPn0740 or MetaCyc_GHEY_772_MONOMER. KEGG R00734.
- H(+) + H2O + dioxygen + L-tyrosine zwitterion <=> H(+) + NH4(+) + 3-(4-hydroxyphenyl)pyruvate + hydrogen peroxide in the intracellular. L-Tyrosine:oxygen oxidoreductase (deaminating) (EC 1.4.3.2), encoded by CPn0740. KEGG R00729.
- pyruvate + L-tyrosine zwitterion <=> 3-(4-hydroxyphenyl)pyruvate + L-alanine zwitterion in the intracellular. L-tyrosine:pyruvate aminotransferase (EC 2.6.1.58), encoded by CPn0740. KEGG R09254.
- H(+) + S-adenosyl-L-homocysteine + Hordenine <=> S-adenosyl-L-methionine + N-methyltyraminium in the intracellular. R03943 (EC 2.1.1.-), encoded by CPn0885. KEGG R03943.

Genes: CPn0740, MetaCyc_GHEY_772_MONOMER, CPn0885

Subsystem: Tyrosine metabolism